pyruvate fermentation to hexanol (engineered) in Acetobacterium woodii DSM 1030
Subsystem of Acetobacterium woodii DSM 1030 (klamt-lab/tkivui-metabolic-modeling), a genome-scale metabolic model of Acetobacterium woodii DSM 1030. It holds 3 reactions.
The model file names no subsystems; reactions are grouped by the subsystem or pathway that their identifiers have in BiGG, VMH, KEGG or MetaCyc, so a group may be only a fragment of its pathway.

- Hexanoyl-CoA (n-C6:0CoA) + NADH + H+ => Hexanal + CoA + NAD+ in the cytosol. 1-Hexanal aldehyde dehydrogenase/alcohol dehydrogenase, no gene assigned. Closed in the default model.
- Hexanal + NADH + H+ => 1-Hexanol + NAD+ in the cytosol. 1-Hexanol aldehyde dehydrogenase/alcohol dehydrogenase (NADH), no gene assigned. Closed in the default model.
- Hexanal + NADPH + H+ => 1-Hexanol + NADP+ in the cytosol. 1-Hexanol aldehyde dehydrogenase/alcohol dehydrogenase (NADPH), no gene assigned. Closed in the default model.